Folate Metabolism in Leuconostoc gelidum subsp gasicomitatum LMG 18811 type strain LMG 18811
Subsystem of EMBL GEMs Leuconostoc gelidum subsp gasicomitatum LMG 18811 type strain LMG 18811, a genome-scale metabolic model of Leuconostoc gelidum subsp gasicomitatum LMG 18811 type strain LMG 18811. It holds 11 reactions and 6 genes.
The model file names no subsystems; reactions are grouped by the subsystem or pathway that their identifiers have in BiGG, VMH, KEGG or MetaCyc, so a group may be only a fragment of its pathway.

1. Dihydrofolate reductase
   7,8-Dihydrofolate + NADP+ <-> NADPH + Folate  (cytosol)
   Genes: WP_010385699.1

2. Formate-tetrahydrofolate ligase, EC 6.3.4.3
   ATP + Formate + 5,6,7,8-Tetrahydrofolate -> 10-Formyltetrahydrofolate + ADP + Phosphate  (cytosol)
   Genes: WP_013231327.1 or WP_013231708.1

3. Methenyltetrahydrofolate cyclohydrolase, EC 3.5.4.9
   H2O + 5,10-Methenyltetrahydrofolate <-> 10-Formyltetrahydrofolate + H+  (cytosol)
   Genes: WP_013231327.1 or WP_013231708.1

4. Glycolaldehyde dehydrogenase, EC 1.2.1.21
   Glycolaldehyde + H2O + NAD+ -> Glycolate + 2 H+ + NADH  (cytosol)

5. Methylenetetrahydrofolate dehydrogenase (NADP), EC 1.5.1.5
   5,10-Methylenetetrahydrofolate + NADP+ <-> 5,10-Methenyltetrahydrofolate + NADPH  (cytosol)
   Genes: WP_013231327.1

6. Tetrahydrofolate aminomethyltransferase, EC 2.1.2.10
   H2O + 5,10-Methenyltetrahydrofolate -> 5-Formyltetrahydrofolate + H+  (cytosol)
   Genes: WP_013231649.1

7. Aminomethyltransferase, EC 2.1.2.10
   5-Formyltetrahydrofolate + H+ -> H2O + 5,10-Methenyltetrahydrofolate  (cytosol)
   Genes: WP_081457745.1

8. 5 formethyltetrahydrofolate cyclo ligase, EC 6.3.3.2
   5-Formyltetrahydrofolate + ATP -> ADP + 5,10-Methenyltetrahydrofolate + Phosphate  (cytosol)
   Genes: WP_081457745.1

9. 5,10-methylenetetrahydrofolate reductase (NADH), EC 1.5.1.20
   2 H+ + 5,10-Methylenetetrahydrofolate + NADH -> 5-Methyltetrahydrofolate + NAD+  (cytosol)
   Genes: WP_013231733.1

10. 5,10-methylenetetrahydrofolate reductase (NADH), EC 1.5.1.20
   H+ + 5,10-Methylenetetrahydrofolate + NADH -> 5-Methyltetrahydrofolate + NAD+  (cytosol)
   Genes: WP_013231733.1

11. 5 10 methylenetetrahydrofolatereductase  NADPH, EC 1.5.1.20
   2 H+ + 5,10-Methylenetetrahydrofolate + NADPH -> 5-Methyltetrahydrofolate + NADP+  (cytosol)
   Genes: WP_013231733.1